1962403.0 (lanl/friendlyNets): Methane metabolism
Organism: Novosphingobium sp. PC22D
7 reactions and 5 genes.
The model file names no subsystems; reactions are grouped by the subsystem or pathway that their identifiers have in BiGG, VMH, KEGG or MetaCyc, so a group may be only a fragment of its pathway.

1. D-Fructose-1,6-bisphosphate 1-phosphohydrolase (rxn00549_c0), EC 3.1.3.11
   H2O + D-fructose-1,6-bisphosphate → D-fructose-6-phosphate + Phosphate  (cytosol)
   Genes: WP_098106293.1

2. D-fructose-1,6-bisphosphate D-glyceraldehyde-3-phosphate-lyase (glycerone-phosphate-forming) (rxn00786_c0), EC 4.1.2.13
   D-fructose-1,6-bisphosphate ⇌ Glycerone-phosphate + Glyceraldehyde3-phosphate  (cytosol)
   Genes: WP_098107292.1

3. L-glutamate:coenzyme F420-0 ligase (GDP-forming) (rxn16236_c0), EC 6.3.2.31
   10-[(2S,3S,4R)-5-{[(1S)-1-carboxylatoethyl phosphonato]oxy}-2,3,4-trihydroxypentyl]-8-hydroxy- 2,4-dioxo-2H,3H,4H,10H-pyrimido[4,5-b]quinolin-3-ide + L-Glutamate + GTP → Coenzyme F420-1 + Phosphate + GDP + H+  (cytosol)
   Genes: WP_098107304.1

4. L-glutamate:coenzyme F420-1 ligase (GDP-forming) (rxn16237_c0), EC 6.3.2.34
   L-Glutamate + GTP + Coenzyme F420-1 → Coenzyme F420 + Phosphate + GDP + H+  (cytosol)
   Genes: WP_098107304.1

5. S-(hydroxymethyl)glutathione dehydrogenase (rxn04792_c0), EC 1.-.-.-, 1.1.1.284
   S-(Hydroxymethyl)glutathione + NAD ⇌ S-Formylglutathione + NADH + H+  (cytosol)
   Genes: WP_098104298.1

6. S-Formylglutathione hydrolase (rxn00377_c0), EC 3.1.2.12
   H2O + S-Formylglutathione ⇌ GSH + Formate + H+  (cytosol)
   Genes: WP_098104299.1

7. S-(hydroxymethyl)glutathione synthase (rxn04791_c0), EC 4.4.1.22
   GSH + Formaldehyde ⇌ S-(Hydroxymethyl)glutathione  (cytosol)